Metabolic pathways - Pseudomonas taiwanensis (part 4 of 9)
KEGG pathway ptai01100
Organism: Pseudomonas taiwanensis (Prokaryotes > Bacteria > other Gammaproteobacteria > Pseudomonas)
Derived from the reference map by orthology, which does not show that the pathway is active here.

[Catechol ortho-cleavage, catechol => 3-oxoadipate (module M00568, complete in this genome)]
Step 3: (S)-5-Oxo-2,5-dihydrofuran-2-acetate <=> 2-Oxo-2,3-dihydrofuran-5-acetate (R06990, EC 5.3.3.4). Catalysed by muconolactone D-isomerase: catC (ICN73_22395).
Step 4: 2-Oxo-2,3-dihydrofuran-5-acetate <=> 3-Oxoadipate. 2-Oxo-2,3-dihydrofuran-5-acetate + H2O <=> 3-Oxoadipate (R02991, EC 3.1.1.24). Catalysed by 3-oxoadipate enol-lactonase: pcaD (ICN73_11410).

[Leucine biosynthesis, 2-oxoisovalerate => 2-oxoisocaproate (module M00432, complete in this genome)]
Step 1: 3-Methyl-2-oxobutanoic acid + Acetyl-CoA <=> alpha-Isopropylmalate. alpha-Isopropylmalate + CoA <=> Acetyl-CoA + 3-Methyl-2-oxobutanoic acid + H2O (R01213, EC 2.3.3.13). Catalysed by 2-isopropylmalate synthase: leuA (ICN73_01265).
Step 2: alpha-Isopropylmalate => (2R,3S)-3-Isopropylmalate. alpha-Isopropylmalate <=> 2-Isopropylmaleate + H2O (R03968, EC 4.2.1.33). Catalysed by 3-isopropylmalate/(R)-2-methylmalate dehydratase large subunit: leuC (ICN73_14005); 3-isopropylmalate/(R)-2-methylmalate dehydratase small subunit: leuD (ICN73_14010). Then: (2R,3S)-3-Isopropylmalate <=> 2-Isopropylmaleate + H2O (R04001, EC 4.2.1.33). Catalysed by 3-isopropylmalate/(R)-2-methylmalate dehydratase large subunit: leuC; 3-isopropylmalate/(R)-2-methylmalate dehydratase small subunit: leuD.
Step 3: (2R,3S)-3-Isopropylmalate <=> 4-Methyl-2-oxopentanoate. (2R,3S)-3-Isopropylmalate + NAD+ <=> (2S)-2-Isopropyl-3-oxosuccinate + NADH + H+ (R04426, EC 1.1.1.85). Catalysed by 3-isopropylmalate dehydrogenase: leuB (ICN73_14020). Then: 4-Methyl-2-oxopentanoate + CO2 <=> (2S)-2-Isopropyl-3-oxosuccinate (R01652). Non-enzymatic.

[Fatty acid biosynthesis, initiation (module M00082, complete in this genome)]
Step 1: Acetyl-CoA <=> Malonyl-CoA. ATP + Acetyl-CoA + HCO3- <=> ADP + Orthophosphate + Malonyl-CoA (R00742, EC 6.4.1.2). Catalysed by acetyl-CoA carboxylase, biotin carboxylase subunit: accC (ICN73_03670); acetyl-CoA carboxylase carboxyl transferase subunit alpha: ICN73_12265; acetyl-CoA carboxylase carboxyl transferase subunit beta: ICN73_14050; acetyl-CoA carboxylase biotin carboxyl carrier protein: ICN73_03665.
Step 2: Malonyl-CoA <=> Malonyl-[acyl-carrier protein]. Malonyl-CoA + Acyl-carrier protein <=> CoA + Malonyl-[acyl-carrier protein] (R01626, EC 2.3.1.39). Catalysed by [acyl-carrier-protein] S-malonyltransferase: fabD (ICN73_13840).
Step 3: From the substrate of step 1: Acetyl-CoA <=> Acetyl-[acyl-carrier protein]. Reaction R01624. No gene is listed for this step.
Step 4: Acetyl-[acyl-carrier protein] + Malonyl-[acyl-carrier protein] <=> Acetoacetyl-[acp]. Reaction R04355 (fabB, fabF, ICN73_21410), as in step 1 of module M00083.
* Alternative to steps 3-4: Acetyl-CoA + Malonyl-[acyl-carrier protein] <=> Acetoacetyl-[acp]. Acetyl-CoA + Malonyl-[acyl-carrier protein] <=> Acetoacetyl-[acp] + CoA + CO2 (R10707, EC 2.3.1.180). Catalysed by 3-oxoacyl-[acyl-carrier-protein] synthase III: ICN73_25295.

[dTDP-L-Rha biosynthesis, Glc-1P => dTDP-L-Rha (module M00793, complete in this genome)]
Step 1: D-Glucose 1-phosphate <=> dTDP-glucose. dTTP + D-Glucose 1-phosphate <=> Diphosphate + dTDP-glucose (R02328, EC 2.7.7.24). Catalysed by glucose-1-phosphate thymidylyltransferase: rfbA (ICN73_13175).
Step 2: dTDP-glucose <=> dTDP-4-oxo-6-deoxy-D-glucose. dTDP-glucose <=> dTDP-4-oxo-6-deoxy-D-glucose + H2O (R06513, EC 4.2.1.46). Catalysed by dTDP-glucose 4,6-dehydratase: rfbB (ICN73_13185).
Step 3: dTDP-4-oxo-6-deoxy-D-glucose <=> dTDP-4-dehydro-beta-L-rhamnose (R06514, EC 5.1.3.13). Catalysed by dTDP-4-dehydrorhamnose 3,5-epimerase: rfbC (ICN73_05280), rfbC (ICN73_13170).
Step 4: dTDP-4-dehydro-beta-L-rhamnose <=> dTDP-L-rhamnose. dTDP-L-rhamnose + NADP+ <=> dTDP-4-dehydro-beta-L-rhamnose + NADPH + H+ (R02777, EC 1.1.1.133). Catalysed by dTDP-4-dehydrorhamnose reductase: ICN73_03975, rfbD (ICN73_13180).

[Lipoic acid biosynthesis, plants and bacteria, octanoyl-ACP => dihydrolipoyl-E2/H (module M00881, complete in this genome)]
Step 1: Octanoyl-[acp] <=> [Lipoyl-carrier protein E2]-N6-octanoyl-L-lysine. Octanoyl-[acp] + Lipoyl-carrier protein E2 <=> [Lipoyl-carrier protein E2]-N6-octanoyl-L-lysine + Acyl-carrier protein (R12427, EC 2.3.1.181). Catalysed by lipoyl(octanoyl) transferase: lipB (ICN73_09710).
Step 2: [Lipoyl-carrier protein E2]-N6-octanoyl-L-lysine <=> Enzyme N6-(dihydrolipoyl)lysine. [Lipoyl-carrier protein E2]-N6-octanoyl-L-lysine + [Fe-S] cluster scaffold protein carrying a [4Fe-4S]2+ cluster + 2 S-Adenosyl-L-methionine + 2 Reduced [2Fe-2S] ferredoxin + 8 H+ <=> Enzyme N6-(dihydrolipoyl)lysine + [Fe-S] cluster scaffold protein + 2 Hydrogen sulfide + 4 Fe2+ + 2 L-Methionine + 2 5'-Deoxyadenosine + 2 Oxidized [2Fe-2S] ferredoxin (R12423, EC 2.8.1.8). Catalysed by lipoyl synthase: lipA (ICN73_09715).
Step 3: From the substrate of step 1: Octanoyl-[acp] <=> [Glycine cleavage system H]-N6-octanoyl-L-lysine. Octanoyl-[acp] + Glycine cleavage system H <=> [Glycine cleavage system H]-N6-octanoyl-L-lysine + Acyl-carrier protein (R12428, EC 2.3.1.181). Catalysed by lipoyl(octanoyl) transferase: lipB.
Step 4: [Glycine cleavage system H]-N6-octanoyl-L-lysine <=> Dihydrolipoylprotein. [Glycine cleavage system H]-N6-octanoyl-L-lysine + [Fe-S] cluster scaffold protein carrying a [4Fe-4S]2+ cluster + 2 S-Adenosyl-L-methionine + 2 Reduced [2Fe-2S] ferredoxin + 8 H+ <=> Dihydrolipoylprotein + [Fe-S] cluster scaffold protein + 2 Hydrogen sulfide + 4 Fe2+ + 2 L-Methionine + 2 5'-Deoxyadenosine + 2 Oxidized [2Fe-2S] ferredoxin (R12424, EC 2.8.1.8). Catalysed by lipoyl synthase: lipA.

[Hydroxyproline degradation, trans-4-hydroxy-L-proline => 2-oxoglutarate (module M00948, complete in this genome)]
Step 1: Hydroxyproline <=> cis-4-Hydroxy-D-proline (R03296, EC 5.1.1.8). Catalysed by 4-hydroxyproline epimerase: ICN73_00090.
Step 2: cis-4-Hydroxy-D-proline <=> 1-Pyrroline-4-hydroxy-2-carboxylate. cis-4-Hydroxy-D-proline + Acceptor <=> 1-Pyrroline-4-hydroxy-2-carboxylate + Reduced acceptor (R11428, EC 1.5.99.-). Catalysed by D-hydroxyproline dehydrogenase: ICN73_00105.
Step 3: 1-Pyrroline-4-hydroxy-2-carboxylate <=> 2,5-Dioxopentanoate. 1-Pyrroline-4-hydroxy-2-carboxylate + H2O <=> 2,5-Dioxopentanoate + Ammonia (R02280, EC 3.5.4.22). Catalysed by 1-pyrroline-4-hydroxy-2-carboxylate deaminase: ICN73_00095.
Step 4: 2,5-Dioxopentanoate <=> 2-Oxoglutarate. 2,5-Dioxopentanoate + NADP+ + H2O <=> 2-Oxoglutarate + NADPH + H+ (R00264, EC 1.2.1.26, 1.2.1.3). Catalysed by aldehyde dehydrogenase (NAD+): ICN73_17055, ICN73_22450; 2,5-dioxopentanoate dehydrogenase: ICN73_00100, ICN73_17555, ICN73_22035.

[Guanine ribonucleotide degradation, GMP => Urate (module M00959, complete in this genome)]
Step 1: GMP <=> Guanosine. GMP + H2O <=> Guanosine + Orthophosphate (R01227, EC 3.1.3.5, 3.1.3.-). Catalysed by 5'-nucleotidase: ICN73_11590, ICN73_17255; 5'/3'-nucleotidase: surE; GMP/IMP 5'-nucleotidase: yrfG.
Step 2: Guanosine <=> Guanine. Guanosine + Orthophosphate <=> Guanine + alpha-D-Ribose 1-phosphate (R02147, EC 2.4.2.1). Catalysed by purine-nucleoside/S-methyl-5'-thioadenosine phosphorylase / adenosine deaminase: pgeF; purine/pyrimidine-nucleoside phosphorylase: ICN73_24635.
Step 3: Guanine <=> Xanthine. Guanine + H2O <=> Xanthine + Ammonia (R01676, EC 3.5.4.3). Catalysed by guanine deaminase: guaD (ICN73_24800).
Step 4: Xanthine <=> Urate. Reaction R02103 (ICN73_19230, ICN73_19235, xdhA, xdhB, ICN73_19240), as in step 7 of module M00958.

[UDP-MurNAc biosynthesis, anhMurNAc => UDP-MurNAc (module M00996, complete in this genome)]
Step 1: 1,6-Anhydro-N-acetyl-beta-muramate <=> N-Acetylmuramic acid 6-phosphate. ATP + 1,6-Anhydro-N-acetyl-beta-muramate + H2O <=> ADP + N-Acetylmuramic acid 6-phosphate (R12755, EC 2.7.1.170). Catalysed by anhydro-N-acetylmuramic acid kinase: ICN73_04345.
Step 2: N-Acetylmuramic acid 6-phosphate <=> N-Acetylmuramate. N-Acetylmuramic acid 6-phosphate + H2O <=> N-Acetylmuramate + Orthophosphate (R11785, EC 3.1.3.105). Catalysed by N-acetyl-D-muramate 6-phosphate phosphatase: mupP (ICN73_13070).
Step 3: N-Acetylmuramate <=> N-Acetylmuramic acid alpha-1-phosphate. N-Acetylmuramate + ATP <=> N-Acetylmuramic acid alpha-1-phosphate + ADP (R11024, EC 2.7.1.221). Catalysed by N-acetylmuramate 1-kinase: ICN73_04485.
Step 4: N-Acetylmuramic acid alpha-1-phosphate <=> UDP-N-acetylmuramate. N-Acetylmuramic acid alpha-1-phosphate + UTP <=> UDP-N-acetylmuramate + Diphosphate (R11025, EC 2.7.7.99). Catalysed by N-acetyl-alpha-D-muramate 1-phosphate uridylyltransferase: ICN73_04480.

[Serine biosynthesis, glycerate-3P => serine (module M00020, complete in this genome)]
Step 1: 3-Phospho-D-glycerate <=> 3-Phosphonooxypyruvate. 3-Phospho-D-glycerate + NAD+ <=> 3-Phosphonooxypyruvate + NADH + H+ (R01513, EC 1.1.1.95). Catalysed by D-3-phosphoglycerate dehydrogenase / 2-oxoglutarate reductase: serA (ICN73_07640), ICN73_17265.
Step 2: 3-Phosphonooxypyruvate <=> O-Phospho-L-serine. O-Phospho-L-serine + 2-Oxoglutarate <=> 3-Phosphonooxypyruvate + L-Glutamate (R04173, EC 2.6.1.52). Catalysed by phosphoserine aminotransferase: serC.
Step 3: O-Phospho-L-serine <=> L-Serine. O-Phospho-L-serine + H2O <=> L-Serine + Orthophosphate (R00582, EC 3.1.3.3). Catalysed by phosphoserine phosphatase: serB (ICN73_09170).

[Phenylalanine biosynthesis, chorismate => phenylpyruvate => phenylalanine (module M00024, complete in this genome)]
Step 1: Chorismate <=> Prephenate (R01715, EC 5.4.99.5). Catalysed by chorismate mutase: aroQ (ICN73_08490); chorismate mutase / prephenate dehydratase: pheA (ICN73_13095).
Step 2: Prephenate <=> Phenylpyruvate. Prephenate <=> Phenylpyruvate + H2O + CO2 (R01373, EC 4.2.1.51). Catalysed by chorismate mutase / prephenate dehydratase: pheA.
Step 3: Phenylpyruvate <=> L-Phenylalanine. L-Phenylalanine + 2-Oxoglutarate <=> Phenylpyruvate + L-Glutamate (R00694, EC 2.6.1.57, 2.6.1.9). Catalysed by histidinol-phosphate aminotransferase: ICN73_01555; aromatic-amino-acid transaminase: ICN73_13915, ICN73_18005.

[Tyrosine biosynthesis, chorismate => arogenate => tyrosine (module M00040, complete in this genome)]
Step 1: Chorismate <=> Prephenate. Reaction R01715 (aroQ, pheA), as in step 1 of module M00024.
Step 2: Prephenate <=> L-Arogenate. Oxaloacetate + L-Arogenate <=> L-Aspartate + Prephenate (R01731, EC 2.6.1.57). Catalysed by aromatic-amino-acid transaminase: ICN73_13915, ICN73_18005.
Step 3: L-Arogenate <=> L-Tyrosine. L-Arogenate + NAD+ <=> L-Tyrosine + CO2 + NADH + H+ (R00732, EC 1.3.1.43). Catalysed by cyclohexadieny/prephenate dehydrogenase / 3-phosphoshikimate 1-carboxyvinyltransferase: ICN73_13100.

[Proline biosynthesis, glutamate => proline (module M00015, complete in this genome)]
Step 1: L-Glutamate <=> L-Glutamyl 5-phosphate. ATP + L-Glutamate <=> ADP + L-Glutamyl 5-phosphate (R00239, EC 2.7.2.11). Catalysed by glutamate 5-kinase: ICN73_02985.
Step 2: L-Glutamyl 5-phosphate <=> L-Glutamate 5-semialdehyde. L-Glutamate 5-semialdehyde + Orthophosphate + NADP+ <=> L-Glutamyl 5-phosphate + NADPH + H+ (R03313, EC 1.2.1.41). Catalysed by glutamate-5-semialdehyde dehydrogenase: ICN73_09660.
Step 3: L-Glutamate 5-semialdehyde <=> (S)-1-Pyrroline-5-carboxylate. L-Glutamate 5-semialdehyde <=> (S)-1-Pyrroline-5-carboxylate + H2O (R03314). Non-enzymatic.
Step 4: (S)-1-Pyrroline-5-carboxylate <=> L-Proline. L-Proline + NADP+ <=> (S)-1-Pyrroline-5-carboxylate + NADPH + H+ (R01251, EC 1.5.1.2). Catalysed by pyrroline-5-carboxylate reductase: ICN73_08185.

[UDP-Glc biosynthesis, Glc => UDP-Glc (module M00549, complete in this genome)]
Step 1: alpha-D-Glucose <=> alpha-D-Glucose 6-phosphate. ATP + alpha-D-Glucose <=> ADP + alpha-D-Glucose 6-phosphate (R01786, EC 2.7.1.2). Catalysed by glucokinase: ICN73_01345.
Step 2: alpha-D-Glucose 6-phosphate <=> D-Glucose 1-phosphate. D-Glucose 1-phosphate <=> alpha-D-Glucose 6-phosphate (R00959, EC 5.4.2.2). Catalysed by phosphoglucomutase: ICN73_18060; phosphomannomutase / phosphoglucomutase: ICN73_06975, ICN73_13140.
Step 3: D-Glucose 1-phosphate <=> UDP-glucose. UTP + D-Glucose 1-phosphate <=> Diphosphate + UDP-glucose (R00289, EC 2.7.7.9). Catalysed by UTP--glucose-1-phosphate uridylyltransferase: galU (ICN73_22885).

[Betaine biosynthesis, choline => betaine (module M00555, complete in this genome)]
Step 1: Choline <=> Betaine aldehyde. Choline + Acceptor <=> Betaine aldehyde + Reduced acceptor (R01025, EC 1.1.99.1). Catalysed by choline dehydrogenase: betA (ICN73_08405), ICN73_16730.
Step 2: Betaine aldehyde <=> Betaine. Betaine aldehyde + NAD+ + H2O <=> Betaine + NADH + 2 H+ (R02565, EC 1.2.1.8). Catalysed by betaine-aldehyde dehydrogenase: ICN73_02880, betB (ICN73_08410), betB (ICN73_16735). Alternatively: Betaine aldehyde + NADP+ + H2O <=> Betaine + NADPH + 2 H+ (R02566, EC 1.2.1.8). Catalysed by betaine-aldehyde dehydrogenase: ICN73_02880, betB.

[Arginine biosynthesis, ornithine => arginine (module M00844, complete in this genome)]
Step 1: Carbamoyl phosphate + L-Ornithine <=> L-Citrulline. Carbamoyl phosphate + L-Ornithine <=> Orthophosphate + L-Citrulline (R01398, EC 2.1.3.3). Catalysed by ornithine carbamoyltransferase: argF (ICN73_00990), ICN73_01400.
Step 2: L-Citrulline + L-Aspartate <=> N-(L-Arginino)succinate. ATP + L-Citrulline + L-Aspartate <=> AMP + Diphosphate + N-(L-Arginino)succinate (R01954, EC 6.3.4.5). Catalysed by argininosuccinate synthase: ICN73_00945.
Step 3: N-(L-Arginino)succinate <=> L-Arginine + Fumarate. N-(L-Arginino)succinate <=> Fumarate + L-Arginine (R01086, EC 4.3.2.1). Catalysed by argininosuccinate lyase: argH (ICN73_05650).

[UDP-QuiNAc biosynthesis, UDP-GlcNAc => UDP-QuiNAc (module M01009, complete in this genome)]
Step 1: UDP-N-acetyl-alpha-D-glucosamine <=> UDP-2-acetamido-4-dehydro-2,6-dideoxyglucose. UDP-N-acetyl-alpha-D-glucosamine <=> UDP-2-acetamido-4-dehydro-2,6-dideoxyglucose + H2O (R10266, EC 4.2.1.135). Catalysed by UDP-N-acetylglucosamine 4,6-dehydratase: ICN73_13275.
Step 2: UDP-2-acetamido-4-dehydro-2,6-dideoxyglucose <=> UDP-2-acetamido-2,6-dideoxy-alpha-D-glucose. UDP-2-acetamido-4-dehydro-2,6-dideoxyglucose + NADPH + H+ <=> UDP-2-acetamido-2,6-dideoxy-alpha-D-glucose + NADP+ (R12556, EC 1.1.1.426). Catalysed by UDP-N-acetyl-alpha-D-quinovosamine dehydrogenase: ICN73_13265. Alternatively: UDP-2-acetamido-4-dehydro-2,6-dideoxyglucose + NADH + H+ <=> UDP-2-acetamido-2,6-dideoxy-alpha-D-glucose + NAD+ (R12760, EC 1.1.1.426). Catalysed by UDP-N-acetyl-alpha-D-quinovosamine dehydrogenase: ICN73_13265.

[GDP-Man biosynthesis, Fru-6P => GDP-Man (module M01000, complete in this genome)]
Step 1: D-Fructose 6-phosphate <=> D-Mannose 6-phosphate. D-Mannose 6-phosphate <=> D-Fructose 6-phosphate (R00772, EC 5.3.1.8). Catalysed by mannose-1-phosphate guanylyltransferase / mannose-6-phosphate isomerase: ICN73_10895, ICN73_13135.
Step 2: D-Mannose 6-phosphate <=> D-Mannose 1-phosphate (R01818, EC 5.4.2.8). Catalysed by phosphomannomutase / phosphoglucomutase: ICN73_06975, ICN73_13140.
Step 3: D-Mannose 1-phosphate <=> GDP-mannose. GTP + D-Mannose 1-phosphate <=> Diphosphate + GDP-mannose (R00885, EC 2.7.7.13). Catalysed by mannose-1-phosphate guanylyltransferase / mannose-6-phosphate isomerase: ICN73_10895, ICN73_13135.

[GDP-6-deoxy-Tal biosynthesis, GDP-Man => GDP-6-deoxy-Tal (module M01019, complete in this genome)]
Step 1: GDP-mannose <=> GDP-4-dehydro-6-deoxy-D-mannose. GDP-mannose <=> GDP-4-dehydro-6-deoxy-D-mannose + H2O (R00888, EC 4.2.1.47). Catalysed by GDPmannose 4,6-dehydratase: gmd (ICN73_13245).
Step 2: GDP-4-dehydro-6-deoxy-D-mannose <=> GDP-6-deoxy-D-talose. GDP-6-deoxy-D-talose + NAD+ <=> GDP-4-dehydro-6-deoxy-D-mannose + NADH + H+ (R03396, EC 1.1.1.135). Catalysed by GDP-6-deoxy-D-talose 4-dehydrogenase: ICN73_13250. Alternatively: GDP-6-deoxy-D-talose + NADP+ <=> GDP-4-dehydro-6-deoxy-D-mannose + NADPH + H+ (R03398, EC 1.1.1.135). Catalysed by GDP-6-deoxy-D-talose 4-dehydrogenase: ICN73_13250.

[Cysteine biosynthesis, serine => cysteine (module M00021, complete in this genome)]
Step 1: L-Serine <=> O-Acetyl-L-serine. L-Serine + Acetyl-CoA <=> O-Acetyl-L-serine + CoA (R00586, EC 2.3.1.30). Catalysed by serine O-acetyltransferase: ICN73_00840, cysE (ICN73_02200), ICN73_05465, ICN73_16800, ICN73_19950.
Step 2: O-Acetyl-L-serine + Hydrogen sulfide <=> L-Cysteine. O-Acetyl-L-serine + Hydrogen sulfide <=> L-Cysteine + Acetate (R00897, EC 2.5.1.47). Catalysed by cysteine synthase: cysK (ICN73_26050).

[Glutathione biosynthesis, glutamate => glutathione (module M00118, complete in this genome)]
Step 1: L-Glutamate <=> gamma-L-Glutamyl-L-cysteine. ATP + L-Glutamate + L-Cysteine <=> ADP + Orthophosphate + gamma-L-Glutamyl-L-cysteine (R00894, EC 6.3.2.2). Catalysed by glutamate---cysteine ligase: ICN73_05390; glutamate---cysteine ligase / carboxylate-amine ligase: ICN73_19595.
Step 2: gamma-L-Glutamyl-L-cysteine <=> Glutathione. ATP + gamma-L-Glutamyl-L-cysteine + Glycine <=> ADP + Orthophosphate + Glutathione (R00497, EC 6.3.2.3). Catalysed by glutathione synthase: gshB (ICN73_08760).

[Proline degradation, proline => glutamate (module M00970, complete in this genome)]
Step 1: L-Proline <=> (S)-1-Pyrroline-5-carboxylate. L-Proline + Quinone <=> (S)-1-Pyrroline-5-carboxylate + Hydroquinone (R01253, EC 1.5.5.2). Catalysed by RHH-type transcriptional regulator, proline utilization regulon repressor / proline dehydrogenase / delta 1-pyrroline-5-carboxylate dehydrogenase: putA (ICN73_09000).
Step 2: (S)-1-Pyrroline-5-carboxylate <=> L-Glutamate 5-semialdehyde. L-Glutamate 5-semialdehyde <=> (S)-1-Pyrroline-5-carboxylate + H2O (R03314). Non-enzymatic.
Step 3: L-Glutamate 5-semialdehyde <=> L-Glutamate. L-Glutamate 5-semialdehyde + NADP+ + H2O <=> L-Glutamate + NADPH + H+ (R13148, EC 1.2.1.88). Catalysed by RHH-type transcriptional regulator, proline utilization regulon repressor / proline dehydrogenase / delta 1-pyrroline-5-carboxylate dehydrogenase: putA.

[Cobalamin biosynthesis, anaerobic, uroporphyrinogen III => sirohydrochlorin => cobyrinate a,c-diamide (module M00924, partly present)]
Step 1: Uroporphyrinogen III <=> Precorrin 2. 2 S-Adenosyl-L-methionine + Uroporphyrinogen III <=> 2 S-Adenosyl-L-homocysteine + Precorrin 2 (R03194, EC 2.1.1.107). Catalysed by uroporphyrin-III C-methyltransferase / precorrin-2 dehydrogenase / sirohydrochlorin ferrochelatase: cobA (ICN73_23560); uroporphyrin-III C-methyltransferase: cobA (ICN73_14640).
Step 2: Precorrin 2 <=> Sirohydrochlorin. Precorrin 2 + NAD+ <=> Sirohydrochlorin + NADH + H+ (R03947, EC 1.3.1.76). Catalysed by uroporphyrin-III C-methyltransferase / precorrin-2 dehydrogenase / sirohydrochlorin ferrochelatase: cobA.
Step 3: Sirohydrochlorin <=> Cobalt-sirohydrochlorin. Reaction R05807. No gene is listed for this step.
Step 4: Cobalt-sirohydrochlorin <=> Cobalt-factor III. Cobalt-sirohydrochlorin + S-Adenosyl-L-methionine <=> Cobalt-factor III + S-Adenosyl-L-homocysteine (R05808, EC 2.1.1.151). Catalysed by precorrin-2/cobalt-factor-2 C20-methyltransferase: ICN73_09565.
Step 5: Cobalt-factor III <=> Cobalt-precorrin 4. S-Adenosyl-L-methionine + Cobalt-factor III + Reduced acceptor <=> S-Adenosyl-L-homocysteine + Cobalt-precorrin 4 + Acceptor (R11580, EC 2.1.1.272). Catalysed by cobalt-precorrin 5A hydrolase / cobalt-factor III methyltransferase / precorrin-3B C17-methyltransferase: cobJ (ICN73_09570).
Step 6: Cobalt-precorrin 4 <=> Cobalt-precorrin 5A. Cobalt-precorrin 4 + S-Adenosyl-L-methionine <=> Cobalt-precorrin 5A + S-Adenosyl-L-homocysteine (R05810, EC 2.1.1.271). Catalysed by precorrin-4/cobalt-precorrin-4 C11-methyltransferase: cobM (ICN73_18850).
Step 7: Cobalt-precorrin 5A <=> Cobalt-precorrin 5B. Cobalt-precorrin 5A + H2O <=> Cobalt-precorrin 5B + Acetaldehyde (R07772, EC 3.7.1.12). Catalysed by cobalt-precorrin 5A hydrolase: ICN73_18855; cobalt-precorrin 5A hydrolase / cobalt-factor III methyltransferase / precorrin-3B C17-methyltransferase: cobJ.
Step 8: Cobalt-precorrin 5B <=> Cobalt-precorrin 6. Cobalt-precorrin 5B + S-Adenosyl-L-methionine <=> Cobalt-precorrin 6 + S-Adenosyl-L-homocysteine (R07773, EC 2.1.1.195). Catalysed by cobalt-precorrin-5B (C1)-methyltransferase: ICN73_09545.
Step 9: Cobalt-precorrin 6 <=> Cobalt-dihydro-precorrin 6. Cobalt-precorrin 6 + NADH + H+ <=> Cobalt-dihydro-precorrin 6 + NAD+ (R05812, EC 1.3.1.106). Catalysed by precorrin-6A/cobalt-precorrin-6A reductase: ICN73_09540.
Step 10: Cobalt-dihydro-precorrin 6 <=> Cobalt-precorrin 7. Cobalt-dihydro-precorrin 6 + S-Adenosyl-L-methionine <=> Cobalt-precorrin 7 + S-Adenosyl-L-homocysteine + CO2 (R07774, EC 2.1.1.196). Catalysed by precorrin-6B C5,15-methyltransferase / cobalt-precorrin-6B C5,C15-methyltransferase: ICN73_09550.
Step 11: Cobalt-precorrin 7 <=> Cobalt-precorrin 8. Cobalt-precorrin 7 + S-Adenosyl-L-methionine <=> Cobalt-precorrin 8 + S-Adenosyl-L-homocysteine (R07775, EC 2.1.1.289). Catalysed by precorrin-6B C5,15-methyltransferase / cobalt-precorrin-6B C5,C15-methyltransferase: ICN73_09550.
Step 12: Cobalt-precorrin 8 <=> Cobyrinate (R05814, EC 5.4.99.60). Catalysed by precorrin-8X/cobalt-precorrin-8 methylmutase: ICN73_09560.
Step 13: Cobyrinate <=> Cob(II)yrinate a,c diamide. Cobyrinate + 2 L-Glutamine + 2 ATP + 2 H2O <=> Cob(II)yrinate a,c diamide + 2 L-Glutamate + 2 ADP + 2 Orthophosphate (R05815, EC 6.3.5.11). Catalysed by cobyrinic acid a,c-diamide synthase: ICN73_12585.

[Tetrahydrofolate biosynthesis, GTP => THF (module M00126, partly present)]
Step 1: GTP <=> Formamidopyrimidine nucleoside triphosphate. Reaction R00428 (folE, ICN73_19165), as in step 1 of module M00988.
Step 2: Formamidopyrimidine nucleoside triphosphate <=> 2,5-Diaminopyrimidine nucleoside triphosphate. Reaction R05046 (folE, ICN73_19165), as in step 2 of module M00988.
Step 3: 2,5-Diaminopyrimidine nucleoside triphosphate <=> 2,5-Diamino-6-(5'-triphosphoryl-3',4'-trihydroxy-2'-oxopentyl)-amino-4-oxopyrimidine. Reaction R05048 (folE, ICN73_19165), as in step 3 of module M00988.
Step 4: 2,5-Diamino-6-(5'-triphosphoryl-3',4'-trihydroxy-2'-oxopentyl)-amino-4-oxopyrimidine <=> 7,8-Dihydroneopterin 3'-triphosphate. Reaction R04639 (folE, ICN73_19165), as in step 4 of module M00988.
Step 5: 7,8-Dihydroneopterin 3'-triphosphate <=> Dihydroneopterin phosphate. Reaction R04638. No gene is listed for this step.
Step 6: Dihydroneopterin phosphate <=> 7,8-Dihydroneopterin. Reaction R04621. No gene is listed for this step.
Step 7: 7,8-Dihydroneopterin <=> 6-(Hydroxymethyl)-7,8-dihydropterin. 7,8-Dihydroneopterin <=> Glycolaldehyde + 6-(Hydroxymethyl)-7,8-dihydropterin (R03504, EC 4.1.2.25). Catalysed by 7,8-dihydroneopterin aldolase/epimerase/oxygenase: folB (ICN73_04550).
Step 8: 6-(Hydroxymethyl)-7,8-dihydropterin <=> 6-Hydroxymethyl-7,8-dihydropterin diphosphate. ATP + 6-(Hydroxymethyl)-7,8-dihydropterin <=> AMP + 6-Hydroxymethyl-7,8-dihydropterin diphosphate (R03503, EC 2.7.6.3). Catalysed by 2-amino-4-hydroxy-6-hydroxymethyldihydropteridine diphosphokinase: folK (ICN73_04545), folK (ICN73_10295).
Step 9: From the product of step 7: 6-(Hydroxymethyl)-7,8-dihydropterin <=> Dihydropteroate. 6-(Hydroxymethyl)-7,8-dihydropterin + 4-Aminobenzoate <=> Dihydropteroate + H2O (R03066, EC 2.5.1.15). Catalysed by dihydropteroate synthase: folP (ICN73_10185).
Step 10: From the product of step 8: 6-Hydroxymethyl-7,8-dihydropterin diphosphate <=> Dihydropteroate. 6-Hydroxymethyl-7,8-dihydropterin diphosphate + 4-Aminobenzoate <=> Diphosphate + Dihydropteroate (R03067, EC 2.5.1.15). Catalysed by dihydropteroate synthase: folP.
Step 11: Dihydropteroate <=> Dihydrofolate. ATP + Dihydropteroate + L-Glutamate <=> ADP + Orthophosphate + Dihydrofolate (R02237, EC 6.3.2.12, 6.3.2.17). Catalysed by dihydrofolate synthase / folylpolyglutamate synthase: folC (ICN73_14055).
Step 12: Dihydrofolate <=> Tetrahydrofolate. Tetrahydrofolate + NAD+ <=> Dihydrofolate + NADH + H+ (R00936, EC 1.5.1.3). Catalysed by dihydrofolate reductase: ICN73_07990; dihydromonapterin reductase / dihydrofolate reductase: folM (ICN73_10670). Alternatively: Tetrahydrofolate + NADP+ <=> Dihydrofolate + NADPH + H+ (R00939, EC 1.5.1.3). Catalysed by dihydrofolate reductase: ICN73_07990; dihydromonapterin reductase / dihydrofolate reductase: folM.

[Cobalamin biosynthesis, aerobic, uroporphyrinogen III => precorrin 2 => cobyrinate a,c-diamide (module M00925, partly present)]
Step 1: Uroporphyrinogen III <=> Precorrin 2. Reaction R03194 (cobA), as in step 1 of module M00924.
Step 2: Precorrin 2 <=> Precorrin 3A. S-Adenosyl-L-methionine + Precorrin 2 <=> S-Adenosyl-L-homocysteine + Precorrin 3A + H+ (R03948, EC 2.1.1.130). Catalysed by precorrin-2/cobalt-factor-2 C20-methyltransferase: ICN73_09565.
Step 3: Precorrin 3A <=> Precorrin 3B. Precorrin 3A + Oxygen + NADH + H+ <=> Precorrin 3B + NAD+ + H2O (R05217, EC 1.14.13.83). Catalysed by precorrin-3B synthase: cobG (ICN73_09555).
Step 4: Precorrin 3B <=> Precorrin 4. S-Adenosyl-L-methionine + Precorrin 3B <=> S-Adenosyl-L-homocysteine + Precorrin 4 (R05180, EC 2.1.1.131). Catalysed by cobalt-precorrin 5A hydrolase / cobalt-factor III methyltransferase / precorrin-3B C17-methyltransferase: cobJ.
Step 5: Precorrin 4 <=> Precorrin 5. S-Adenosyl-L-methionine + Precorrin 4 <=> S-Adenosyl-L-homocysteine + Precorrin 5 (R05181, EC 2.1.1.133). Catalysed by precorrin-4/cobalt-precorrin-4 C11-methyltransferase: cobM.
Step 6: Precorrin 5 <=> Precorrin 6X. Precorrin 6X + Acetate + S-Adenosyl-L-homocysteine <=> Precorrin 5 + S-Adenosyl-L-methionine + H2O (R05219, EC 2.1.1.152). Catalysed by precorrin-6A synthase: cobF (ICN73_22665).
Step 7: Precorrin 6X <=> Precorrin 6Y. Precorrin 6Y + NADP+ <=> Precorrin 6X + NADPH + H+ (R05150, EC 1.3.1.54). Catalysed by precorrin-6A/cobalt-precorrin-6A reductase: ICN73_09540.
Step 8: Precorrin 6Y <=> Precorrin 8X. 2 S-Adenosyl-L-methionine + Precorrin 6Y <=> 2 S-Adenosyl-L-homocysteine + Precorrin 8X + CO2 (R05149, EC 2.1.1.132). Catalysed by precorrin-6B C5,15-methyltransferase / cobalt-precorrin-6B C5,C15-methyltransferase: ICN73_09550.
Step 9: Precorrin 8X <=> Hydrogenobyrinate (R05177, EC 5.4.99.61). Catalysed by precorrin-8X/cobalt-precorrin-8 methylmutase: ICN73_09560.
Step 10: Hydrogenobyrinate <=> Hydrogenobyrinate a,c diamide. Hydrogenobyrinate + 2 L-Glutamine + 2 ATP + 2 H2O <=> Hydrogenobyrinate a,c diamide + 2 Orthophosphate + 2 L-Glutamate + 2 ADP (R05224, EC 6.3.5.9). Catalysed by cobyrinic acid a,c-diamide synthase: ICN73_12585.
Step 11: Hydrogenobyrinate a,c diamide <=> Cob(II)yrinate a,c diamide. Hydrogenobyrinate a,c diamide + Cobalt ion + ATP + H2O <=> Cob(II)yrinate a,c diamide + Orthophosphate + ADP + H+ (R05227, EC 6.6.1.2). Catalysed by cobaltochelatase CobN: cobN (ICN73_18435).

[Heme biosynthesis, plants and bacteria, glutamate => heme (module M00121, partly present)]
Step 1: L-Glutamate <=> L-Glutamyl-tRNA(Glu). tRNA(Glu) + L-Glutamate + ATP <=> L-Glutamyl-tRNA(Glu) + Diphosphate + AMP (R05578, EC 6.1.1.17). Catalysed by glutamyl-tRNA synthetase: ICN73_13935.
Step 2: L-Glutamyl-tRNA(Glu) <=> (S)-4-Amino-5-oxopentanoate. L-Glutamyl-tRNA(Glu) + NADPH + H+ <=> (S)-4-Amino-5-oxopentanoate + tRNA(Glu) + NADP+ (R04109, EC 1.2.1.70). Catalysed by glutamyl-tRNA reductase: ICN73_02770.
Step 3: (S)-4-Amino-5-oxopentanoate <=> 5-Aminolevulinate. 5-Aminolevulinate <=> (S)-4-Amino-5-oxopentanoate (R02272, EC 5.4.3.8). Catalysed by glutamate-1-semialdehyde 2,1-aminomutase: hemL (ICN73_09790).
Step 4: 5-Aminolevulinate <=> Porphobilinogen. 2 5-Aminolevulinate <=> Porphobilinogen + 2 H2O (R00036, EC 4.2.1.24). Catalysed by porphobilinogen synthase: hemB (ICN73_20930).
Step 5: Porphobilinogen <=> Hydroxymethylbilane. 4 Porphobilinogen + H2O <=> Hydroxymethylbilane + 4 Ammonia (R00084, EC 2.5.1.61). Catalysed by hydroxymethylbilane synthase: hemC (ICN73_05640).
Step 6: Hydroxymethylbilane <=> Uroporphyrinogen III. Reaction R03165. No gene is listed for this step.
Step 7: Uroporphyrinogen III <=> Coproporphyrinogen III. Uroporphyrinogen III <=> Coproporphyrinogen III + 4 CO2 (R03197, EC 4.1.1.37). Catalysed by uroporphyrinogen decarboxylase: hemE (ICN73_08290).
Step 8: Coproporphyrinogen III <=> Protoporphyrinogen IX. Coproporphyrinogen III + Oxygen <=> Protoporphyrinogen IX + 2 CO2 + 2 H2O (R03220, EC 1.3.3.3). Catalysed by coproporphyrinogen III oxidase: hemF (ICN73_06270). Alternatively: Coproporphyrinogen III + 2 S-Adenosyl-L-methionine <=> Protoporphyrinogen IX + 2 CO2 + 2 L-Methionine + 2 5'-Deoxyadenosine (R06895, EC 1.3.98.3). Catalysed by oxygen-independent coproporphyrinogen III oxidase: hemN (ICN73_24710).
Step 9: Protoporphyrinogen IX <=> Protoporphyrin. Protoporphyrinogen IX + 3 Acceptor <=> Protoporphyrin + 3 Reduced acceptor (R12605, EC 1.3.99.-). Catalysed by protoporphyrinogen IX oxidase: hemJ (ICN73_04360).
Step 10: Protoporphyrin <=> Heme. Protoporphyrin + Fe2+ <=> Heme + 2 H+ (R00310, EC 4.98.1.1). Catalysed by protoporphyrin/coproporphyrin ferrochelatase: hemH (ICN73_02710).

[Reductive citrate cycle (Arnon-Buchanan cycle) (module M00173, partly present)]
Step 1: Acetyl-CoA <=> Pyruvate. Reaction R01196 or R10866. No gene is listed for this step.
Step 2: Pyruvate <=> Phosphoenolpyruvate. ATP + Pyruvate + H2O <=> AMP + Phosphoenolpyruvate + Orthophosphate (R00199, EC 2.7.9.2). Catalysed by pyruvate, water dikinase: ppsA (ICN73_14600).
Step 3: Phosphoenolpyruvate <=> Oxaloacetate. Orthophosphate + Oxaloacetate <=> H2O + Phosphoenolpyruvate + CO2 (R00345, EC 4.1.1.31). Catalysed by phosphoenolpyruvate carboxylase: ppc (ICN73_12040).
* Alternative to steps 2-3: Pyruvate <=> Oxaloacetate. ATP + Pyruvate + HCO3- <=> ADP + Orthophosphate + Oxaloacetate (R00344, EC 6.4.1.1). Catalysed by pyruvate carboxylase subunit A: ICN73_06685; pyruvate carboxylase subunit B: oadA (ICN73_06690).
Step 4: Oxaloacetate <=> (S)-Malate. Reaction R00342 (ICN73_03150), as in step 10 of module M00009.
Step 5: (S)-Malate <=> Fumarate. Reaction R01082 (ICN73_01905, ICN73_01670, ICN73_13025), as in step 9 of module M00009.
Step 6: Fumarate <=> Succinate. Reaction R02164 (ICN73_24400, ICN73_24395, sdhC, sdhD), as in step 8 of module M00009.
Step 7: Succinate <=> Succinyl-CoA. Reaction R00405 (sucD, sucC), as in step 7 of module M00009.
Step 8: Succinyl-CoA <=> 2-Oxoglutarate. Reaction R01197. No gene is listed for this step.
Step 9: 2-Oxoglutarate <=> Isocitrate. Reaction R00267 (icd, ICN73_23625), as in step 3 of module M00009.
Step 10: Isocitrate <=> cis-Aconitate. Reaction R01900 (acnA, acnB), as in step 2 of module M00009.
Step 11: cis-Aconitate <=> Citrate. Reaction R01325 (acnA, acnB), as in step 2 of module M00009.
Step 12: Citrate <=> (3S)-Citryl-CoA. Reaction R01322. No gene is listed for this step.
Step 13: (3S)-Citryl-CoA <=> Oxaloacetate + Acetyl-CoA. Reaction R00354. No gene is listed for this step.

[KDO2-lipid A biosynthesis, Raetz pathway, LpxL-LpxM type (module M00060, partly present)]
Step 1: UDP-N-acetyl-alpha-D-glucosamine <=> UDP-3-O-(3-hydroxytetradecanoyl)-N-acetylglucosamine. (3R)-3-Hydroxytetradecanoyl-[acyl-carrier protein] + UDP-N-acetyl-alpha-D-glucosamine <=> Acyl-carrier protein + UDP-3-O-(3-hydroxytetradecanoyl)-N-acetylglucosamine (R04567, EC 2.3.1.129). Catalysed by UDP-N-acetylglucosamine acyltransferase: lpxA (ICN73_12245).
Step 2: UDP-3-O-(3-hydroxytetradecanoyl)-N-acetylglucosamine <=> UDP-3-O-(3-hydroxytetradecanoyl)-D-glucosamine. UDP-3-O-(3-hydroxytetradecanoyl)-N-acetylglucosamine + H2O <=> UDP-3-O-(3-hydroxytetradecanoyl)-D-glucosamine + Acetate (R04587, EC 3.5.1.108). Catalysed by UDP-3-O-[3-hydroxymyristoyl] N-acetylglucosamine deacetylase: ICN73_11225.
Step 3: UDP-3-O-(3-hydroxytetradecanoyl)-D-glucosamine <=> UDP-2,3-bis(3-hydroxytetradecanoyl)glucosamine. UDP-3-O-(3-hydroxytetradecanoyl)-D-glucosamine + (3R)-3-Hydroxytetradecanoyl-[acyl-carrier protein] <=> UDP-2,3-bis(3-hydroxytetradecanoyl)glucosamine + Acyl-carrier protein (R04550, EC 2.3.1.191). Catalysed by UDP-3-O-[3-hydroxymyristoyl] glucosamine N-acyltransferase: lpxD (ICN73_12235).
Step 4: UDP-2,3-bis(3-hydroxytetradecanoyl)glucosamine <=> Lipid X. UDP-2,3-bis(3-hydroxytetradecanoyl)glucosamine + H2O <=> UMP + Lipid X (R04549, EC 3.6.1.54). Catalysed by UDP-2,3-diacylglucosamine hydrolase: ICN73_20985.
Step 5: UDP-2,3-bis(3-hydroxytetradecanoyl)glucosamine + Lipid X <=> Lipid A disaccharide. UDP-2,3-bis(3-hydroxytetradecanoyl)glucosamine + Lipid X <=> UDP + Lipid A disaccharide (R04606, EC 2.4.1.182). Catalysed by lipid-A-disaccharide synthase: lpxB (ICN73_12250).
Step 6: Lipid A disaccharide <=> 2,3,2'3'-Tetrakis(3-hydroxytetradecanoyl)-D-glucosaminyl-1,6-beta-D-glucosamine 1,4'-bisphosphate. ATP + Lipid A disaccharide <=> ADP + 2,3,2'3'-Tetrakis(3-hydroxytetradecanoyl)-D-glucosaminyl-1,6-beta-D-glucosamine 1,4'-bisphosphate (R04657, EC 2.7.1.130). Catalysed by tetraacyldisaccharide 4'-kinase: ICN73_13775.
Step 7: 2,3,2'3'-Tetrakis(3-hydroxytetradecanoyl)-D-glucosaminyl-1,6-beta-D-glucosamine 1,4'-bisphosphate <=> 3-Deoxy-D-manno-octulosonyl-lipid IV(A). 2,3,2'3'-Tetrakis(3-hydroxytetradecanoyl)-D-glucosaminyl-1,6-beta-D-glucosamine 1,4'-bisphosphate + CMP-3-deoxy-D-manno-octulosonate <=> 3-Deoxy-D-manno-octulosonyl-lipid IV(A) + CMP (R04658, EC 2.4.99.12). Catalysed by 3-deoxy-D-manno-octulosonic-acid transferase: waaA (ICN73_09095).
